One subsystem of Path2Models BMID000000141358, a genome-scale metabolic model of Corynebacterium diphtheriae (strain HC03): 1 reaction and 2 genes.
The model assigns no subsystems; reactions are grouped by the KEGG pathway of their KEGG reaction, so a group may be only a fragment of its pathway. Arrows are two-way because the pipeline did not curate directions.

reaction | equation | compartment | EC | gene rule | PMID
R05146 | (KDO)2-(lauroyl)-lipid IVA + holo-[acyl-carrier protein] ⇌ a dodecanoyl-[acp] + (KDO)2-lipid IVA | intracellular | 2.3.1.- | CDHC03_1306 or MetaCyc_GH8A_1341_MONOMER | -

Subsystem: Lipopolysaccharide biosynthesis